ModelinRefCondition_sqdg181_c (bgoli/cbmpy-dev): Anaplerotic Reactions
Organism: an organism or community that the file does not name
3 reactions.
The model file names no subsystems; reactions are grouped by the subsystem or pathway that their identifiers have in BiGG, VMH, KEGG or MetaCyc, so a group may be only a fragment of its pathway.

- CO2 + H2O + Phosphoenolpyruvate => H+ + Phosphate + Oxaloacetate in the cytosol. phosphoenolpyruvate carboxylase (EC 4.1.1.31), no gene assigned.
- H2O + Diphosphate => H+ + 2 Phosphate in the cytosol. inorganic diphosphatase (EC 3.6.1.1), no gene assigned.
- Nicotinamide adenine dinucleotide phosphate + L-Malate => CO2 + Nicotinamide adenine dinucleotide phosphate - reduced + Pyruvate in the cytosol. malic enzyme (NAD) (EC 1.1.1.38, 1.1.1.39), no gene assigned.